# Nucleotide metabolism - Methanogenic archaeon ISO4-H5
KEGG pathway marc01232
Organism: Methanogenic archaeon ISO4-H5 (Prokaryotes > Archaea > Thermoplasmatota > unclassified Thermoplasmata)
Derived from the reference map by orthology, which does not show that the pathway is active here.
Class: Pathway map

Adenine ribonucleotide biosynthesis, IMP => ADP,ATP (module M00049, complete in this genome)
1. IMP => N6-(1,2-Dicarboxyethyl)-AMP. GTP + IMP + L-Aspartate <=> GDP + Orthophosphate + N6-(1,2-Dicarboxyethyl)-AMP (R01135, EC 6.3.4.4). Catalysed by adenylosuccinate synthase: AR505_1168.
2. N6-(1,2-Dicarboxyethyl)-AMP => AMP. N6-(1,2-Dicarboxyethyl)-AMP <=> Fumarate + AMP (R01083, EC 4.3.2.2). Catalysed by adenylosuccinate lyase: AR505_0742.
3. AMP <=> ADP. ATP + AMP <=> 2 ADP (R00127, EC 2.7.4.3). Catalysed by adenylate kinase: AR505_0262; adenylate kinase: AR505_1784.
4. ADP <=> ATP. ATP + NDP <=> ADP + Nucleoside triphosphate (R00331, EC 2.7.4.6). Catalysed by nucleoside-diphosphate kinase: AR505_1756.

Deoxyribonucleotide biosynthesis, ADP/GDP/CDP/UDP => dATP/dGTP/dCTP/dUTP (module M00053, partly present)
1. ADP => dADP. dADP + Thioredoxin disulfide + H2O <=> Thioredoxin + ADP (R02017, EC 1.17.4.1). Catalysed by ribonucleoside-diphosphate reductase alpha chain: AR505_0964.
2. dADP <=> dATP. ATP + dADP <=> ADP + dATP (R01137, EC 2.7.4.6). Catalysed by nucleoside-diphosphate kinase: AR505_1756.
3. New starting compound: GDP => dGDP. dGDP + Thioredoxin disulfide + H2O <=> GDP + Thioredoxin (R02019, EC 1.17.4.1). Catalysed by ribonucleoside-diphosphate reductase alpha chain: AR505_0964.
4. dGDP <=> dGTP. ATP + dGDP <=> ADP + dGTP (R01857, EC 2.7.4.6). Catalysed by nucleoside-diphosphate kinase: AR505_1756.
5. New starting compound: CDP => dCDP. dCDP + Thioredoxin disulfide + H2O <=> Thioredoxin + CDP (R02024, EC 1.17.4.1). Catalysed by ribonucleoside-diphosphate reductase alpha chain: AR505_0964.
6. dCDP <=> dCTP. ATP + dCDP <=> ADP + dCTP (R02326, EC 2.7.4.6). Catalysed by nucleoside-diphosphate kinase: AR505_1756.
7. New starting compound: UDP <=> dUDP. dUDP + Thioredoxin disulfide + H2O <=> Thioredoxin + UDP (R02018, EC 1.17.4.1). Catalysed by ribonucleoside-diphosphate reductase alpha chain: AR505_0964.
8. dUDP <=> dUTP. ATP + dUDP <=> ADP + dUTP (R02331, EC 2.7.4.6). Catalysed by nucleoside-diphosphate kinase: AR505_1756.

Pyrimidine deoxyribonucleotide biosynthesis, UDP => dTTP (module M00938, partly present)
1. UDP <=> dUDP. Reaction R02018 (AR505_0964), as in step 7 of module M00053.
2. dUDP <=> dUTP. Reaction R02331 (AR505_1756), as in step 8 of module M00053.
3. dUTP => dUMP. Reaction R02100. No gene is listed for this step.
4. dUMP => dTMP. 5,10-Methylenetetrahydrofolate + dUMP + NADPH + H+ <=> Tetrahydrofolate + dTMP + NADP+ (R06613, EC 2.1.1.148). Catalysed by thymidylate synthase (FAD): AR505_0076.
5. dTMP => dTDP. ATP + dTMP <=> ADP + dTDP (R02094, EC 2.7.4.9). Catalysed by dTMP kinase: AR505_1102, AR505_1690.
6. dTDP <=> dTTP. ATP + dTDP <=> ADP + dTTP (R02093, EC 2.7.4.6). Catalysed by nucleoside-diphosphate kinase: AR505_1756.

Pyrimidine ribonucleotide biosynthesis, UMP => UDP/UTP,CDP/CTP (module M00052, partly present)
1. UMP <=> UDP. ATP + UMP <=> ADP + UDP (R00158, EC 2.7.4.22). Catalysed by uridylate kinase: AR505_0251.
2. UDP <=> UTP. ATP + UDP <=> ADP + UTP (R00156, EC 2.7.4.6). Catalysed by nucleoside-diphosphate kinase: AR505_1756.
3. UTP => CTP. Reaction R00571 or R00573. No gene is listed for this step.
4. CTP <=> CDP. ATP + CDP <=> ADP + CTP (R00570, EC 2.7.4.6). Catalysed by nucleoside-diphosphate kinase: AR505_1756.

Further reactions
  IMP => Inosine. IMP + H2O <=> Inosine + Orthophosphate (R01126, EC 3.1.3.5). Catalysed by 5'-nucleotidase / UDP-sugar diphosphatase: AR505_1743.
  AMP => Adenosine. AMP + H2O <=> Adenosine + Orthophosphate (R00183, EC 3.1.3.5). Catalysed by 5'-nucleotidase / UDP-sugar diphosphatase: AR505_1743.
  GDP <=> GTP. ATP + GDP <=> ADP + GTP (R00330, EC 2.7.4.6). Catalysed by nucleoside-diphosphate kinase: AR505_1756.
  GMP => Guanosine. GMP + H2O <=> Guanosine + Orthophosphate (R01227, EC 3.1.3.5). Catalysed by 5'-nucleotidase / UDP-sugar diphosphatase: AR505_1743.
  Adenine <=> AMP. AMP + Diphosphate <=> Adenine + 5-Phospho-alpha-D-ribose 1-diphosphate (R00190, EC 2.4.2.7). Catalysed by adenine phosphoribosyltransferase: AR505_0084, AR505_0301, AR505_1496.
  AMP => Adenine. AMP + Orthophosphate <=> Adenine + D-Ribose 1,5-bisphosphate (R10836, EC 2.4.2.57). Catalysed by AMP phosphorylase: AR505_0705, AR505_1641.
  dGMP => Deoxyguanosine. dGMP + H2O <=> Deoxyguanosine + Orthophosphate (R01968, EC 3.1.3.5). Catalysed by 5'-nucleotidase / UDP-sugar diphosphatase: AR505_1743.
  UMP => Uridine. UMP + H2O <=> Uridine + Orthophosphate (R00963, EC 3.1.3.5). Catalysed by 5'-nucleotidase / UDP-sugar diphosphatase: AR505_1743.
  UMP => Uracil. UMP + Orthophosphate <=> Uracil + D-Ribose 1,5-bisphosphate (R10838, EC 2.4.2.57). Catalysed by AMP phosphorylase: AR505_0705, AR505_1641.
  CMP => Cytidine. CMP + H2O <=> Cytidine + Orthophosphate (R00511, EC 3.1.3.5). Catalysed by 5'-nucleotidase / UDP-sugar diphosphatase: AR505_1743.
  Cytidine => CMP. ATP + Cytidine <=> ADP + CMP (R00513, EC 2.7.1.213). Catalysed by nucleoside kinase: AR505_1785.
  CMP => Cytosine. CMP + Orthophosphate <=> Cytosine + D-Ribose 1,5-bisphosphate (R10837, EC 2.4.2.57). Catalysed by AMP phosphorylase: AR505_0705, AR505_1641.
  dCMP => dUMP. dCMP + H2O <=> dUMP + Ammonia (R01663, EC 3.5.4.12). Catalysed by dCMP deaminase: AR505_1827.
  dUMP => dUDP. ATP + dUMP <=> ADP + dUDP (R02098, EC 2.7.4.9). Catalysed by dTMP kinase: AR505_1102, AR505_1690.
  dUMP => Deoxyuridine. dUMP + H2O <=> Deoxyuridine + Orthophosphate (R02102, EC 3.1.3.5). Catalysed by 5'-nucleotidase / UDP-sugar diphosphatase: AR505_1743.
  dCMP => Deoxycytidine. dCMP + H2O <=> Deoxycytidine + Orthophosphate (R01664, EC 3.1.3.5). Catalysed by 5'-nucleotidase / UDP-sugar diphosphatase: AR505_1743.
  dCTP => dUTP. dCTP + H2O <=> dUTP + Ammonia (R02325, EC 3.5.4.13). Catalysed by dCTP deaminase: AR505_1287.
  dTMP => Thymidine. dTMP + H2O <=> Thymidine + Orthophosphate (R01569, EC 3.1.3.5). Catalysed by 5'-nucleotidase / UDP-sugar diphosphatase: AR505_1743.
  Inosine <=> IMP. ATP + Inosine <=> ADP + IMP (R01131, EC 2.7.1.73). Catalysed by nucleoside kinase: AR505_1785.
  Xanthosine 5'-phosphate => Xanthosine. Xanthosine 5'-phosphate + H2O <=> Xanthosine + Orthophosphate (R02719, EC 3.1.3.5). Catalysed by 5'-nucleotidase / UDP-sugar diphosphatase: AR505_1743.
  ATP => ADP. ATP + H2O <=> ADP + Orthophosphate (R00086, EC 3.6.1.15). Catalysed by nucleoside-triphosphatase: AR505_1165.
  Guanosine <=> GMP. ATP + Guanosine <=> ADP + GMP (R01228, EC 2.7.1.73). Catalysed by nucleoside kinase: AR505_1785.
  XTP => Xanthosine 5'-phosphate. XTP + H2O <=> Xanthosine 5'-phosphate + Diphosphate (R02720, EC 3.6.1.66). Catalysed by XTP/dITP diphosphohydrolase: AR505_0187.
  dIDP <=> dITP. ATP + dIDP <=> ADP + dITP (R03530, EC 2.7.4.6). Catalysed by nucleoside-diphosphate kinase: AR505_1756.
  dITP => 2'-Deoxyinosine 5'-phosphate. dITP + H2O <=> 2'-Deoxyinosine 5'-phosphate + Diphosphate (R03531, EC 3.6.1.66). Catalysed by XTP/dITP diphosphohydrolase: AR505_0187.
  2'-Deoxyinosine 5'-phosphate => Deoxyinosine. 2'-Deoxyinosine 5'-phosphate + H2O <=> Deoxyinosine + Orthophosphate (R12958, EC 3.1.3.5). Catalysed by 5'-nucleotidase / UDP-sugar diphosphatase: AR505_1743.
  XTP => XDP. XTP + H2O <=> XDP + Orthophosphate (R12589, EC 3.6.1.73). Catalysed by inosine/xanthosine triphosphatase: AR505_0761.
  ITP => IDP. ITP + H2O <=> IDP + Orthophosphate (R00719, EC 3.6.1.73). Catalysed by inosine/xanthosine triphosphatase: AR505_0761.
  IDP <=> ITP. ATP + IDP <=> ADP + ITP (R00722, EC 2.7.4.6). Catalysed by nucleoside-diphosphate kinase: AR505_1756.
  dAMP <=> dADP. ATP + dAMP <=> ADP + dADP (R01547, EC 2.7.4.3). Catalysed by adenylate kinase: AR505_0262; adenylate kinase: AR505_1784.
  dAMP => Deoxyadenosine. dAMP + H2O <=> Deoxyadenosine + Orthophosphate (R02088, EC 3.1.3.5). Catalysed by 5'-nucleotidase / UDP-sugar diphosphatase: AR505_1743.

Modules complete in this genome
  Adenine ribonucleotide biosynthesis, IMP => ADP,ATP (M00049)
